Pathway: Protein export - Borreliella garinii SZ
KEGG pathway bgs03060
Organism: Borreliella garinii SZ (Prokaryotes > Bacteria > Spirochaetota > Borreliella)
Projected from a reference pathway through KEGG orthologs, so not all of it need apply to this organism.
Class: Genetic Information Processing > Folding, sorting and degradation

The protein export is the active transport of proteins from the cytoplasm to the exterior of the cell, or to the periplasmic compartment in Gram-negative bacteria. The sec dependent pathway is the general protein export system that transports newly synthesized proteins into or across the cell membrane. The translocation channel is formed from a conserved trimeric membrane protein complex, called the Sec61/SecY complex. The twin-arginine translocation (Tat) pathway is another protein transport system that transports folded proteins in bacteria, archaea, and chloroplasts. Many Tat systems comprise three functionally different membrane proteins, TatA, TatB, and TatC, but TatA and TatE seem to have overlapping functions, with TatA having by far the more important role.

Genes:
- X921_01775: preprotein translocase subunit SecY [K03076]
- X921_02325: preprotein translocase subunit SecE [K03073]
- X921_04045: preprotein translocase subunit SecG [K03075]
- X921_00975: preprotein translocase subunit SecD [K03072]
- X921_00970: preprotein translocase subunit SecF [K03074]
- X921_00980: membrane protein [K03210]
- X921_02065: insertase [K03217]
- secA (X921_03555): preprotein translocase subunit SecA [K03070; EC 7.4.2.8]
- X921_00765: signal recognition particle [K03106; EC 3.6.5.4]
- X921_03935: cell division protein FtsY [K03110]
- X921_02985: signal peptidase [K03100; EC 3.4.21.89]
- X921_04155: signal peptidase [K03100; EC 3.4.21.89]
- X921_04160: signal peptidase [K03100; EC 3.4.21.89]
- lspA (X921_01910): signal peptidase II [K03101; EC 3.4.23.36]
